tmpcompute (MatheusAmorim7/archivesforfastcore): Nucleotide interconversion
Organism: an organism or community that the file does not name
7 reactions.
The model file names no subsystems; reactions are grouped by the subsystem or pathway that their identifiers have in BiGG, VMH, KEGG or MetaCyc, so a group may be only a fragment of its pathway.

1. r0394
   Hypoxanthine(c) + NAD+(c) + H2O(c) <-> Xanthine(c) + NADH(c)  (cyto)

2. r0395
   Hypoxanthine(c) + O2(c) + H2O(c) <-> Xanthine(c) + H2O2(c)  (cyto)

3. r0470
   dATP(c) + Oxidized_thioredoxin(c) + H2O(c) <-> Thioredoxin(c) + ATP(c)  (cyto)

4. r0345
   ATP(c) + dAMP(c) <-> ADP(c) + dADP(c)  (cyto)

5. r0456
   ATP(c) + Deoxyguanosine(c) -> ADP(c) + dGMP(c)  (cyto)

6. r0474
   dCTP(c) + Oxidized_thioredoxin(c) + H2O(c) <-> Thioredoxin(c) + CTP(c)  (cyto)

7. Guanosine aminohydrolase EC:3.5.4.15
   H2O(c) + Guanosine(c) <-> Xanthosine(c) + NH3(c)  (cyto)